AGORA 1.03 Blautia wexlerae DSM 19850: Nucleotide salvage pathway
Organism: Blautia wexlerae DSM 19850
4 reactions and 3 genes.

reaction | equation | compartment | EC | gene rule | PMID
Adenine Phosphoribosyltransferase | Adenine + 5-Phospho-alpha-D-ribose 1-diphosphate => AMP + Diphosphate | cytosol | 2.4.2.7, 2.4.2.8 | g.207068.CDS.1153 | -
Guanine Phosphoribosyltransferase | Guanine + 5-Phospho-alpha-D-ribose 1-diphosphate => GMP + Diphosphate | cytosol | 2.4.2.22, 2.4.2.7, 2.4.2.8 | g.207068.CDS.3674 | -
Hypoxanthine Phosphoribosyltransferase (Hypoxanthine) | Hypoxanthine + 5-Phospho-alpha-D-ribose 1-diphosphate => IMP + Diphosphate | cytosol | 2.4.2.8 | g.207068.CDS.3674 | -
uracil phosphoribosyltransferase | 5-Phospho-alpha-D-ribose 1-diphosphate + uracil => Diphosphate + UMP | cytosol | 2.4.2.9 | g.207068.CDS.3676 and unknown gene | -